AGORA2 Escherichia coli ATCC 25922: Lipopolysaccharide biosynthesis
Organism: Escherichia coli ATCC 25922
31 reactions and 34 genes.

reaction | equation | compartment | EC | gene rule | PMID
Glucosyltransferase IV, reversible | phosphate + Sucrose <-> D-Fructose + D-Glucose 1-phosphate | cytosol | 2.4.1.- | WP_001441953.1 | -
3-deoxy-D-manno-octulosonic-acid 8-phosphate synthease, reversible | D-Arabinose 5-phosphate + H2O + Phosphoenolpyruvate <-> 3-Deoxy-D-manno-octulosonate 8-phosphate + phosphate | cytosol | 2.5.1.55 | DR76_RS18750 | -
3-deoxy-manno-octulosonate-8-phosphatase | H2O + 3-Deoxy-D-manno-octulosonate 8-phosphate -> 3-Deoxy-D-manno-2-octulosonate + phosphate | cytosol | 3.1.3.45 | DR76_RS06735 | -
3-deoxy-manno-octulosonate cytidylyltransferase | CTP + 3-Deoxy-D-manno-2-octulosonate -> CMP-3-deoxy-D-manno-octulosonate + Diphosphate | cytosol | 2.7.7.38 | (DR76_RS21470 or WP_000011621.1 or DR76_RS08010 or WP_001327873.1) or (DR76_RS17950 or WP_000922440.1 or DR76_RS13985) | -
3-deoxy-D-manno-octulosonic acid transferase | CMP-3-deoxy-D-manno-octulosonate + KDO-lipid IV(A) <-> CMP + H+ + KDO(2)-lipid IV(A) | cytosol | 2.4.99.13 | - | -
Endotoxin Synthesis (lauroyl transferase) | Dodecanoyl-ACP (n-C12:0ACP) + KDO(2)-lipid IV(A) -> acyl carrier protein + KDO(2)-lipid IV(A) with laurate | cytosol | 2.3.1.- | DR76_RS20290 or DR76_RS15525 or WP_001295958.1 or DR76_RS01485 | -
Endotoxin Synthesis (myristoyl transferase) | KDO(2)-lipid IV(A) with laurate + Myristoyl-ACP (n-C14:0ACP) -> acyl carrier protein + KDO(2)-lipid (A) | cytosol | 2.3.1.- | WP_001443144.1 | -
heptosyltransferase I (LPS core synthesis) | ADP-L-glycero-D-manno-heptose + KDO(2)-lipid (A) -> ADP + H+ + heptosyl-kdo2-lipidA | cytosol | 2.4.1.- | DR76_RS04510 | -
heptosyltransferase II (LPS core synthesis) | ADP-L-glycero-D-manno-heptose + heptosyl-kdo2-lipidA -> ADP + H+ + heptosyl-heptosyl-kdo2-lipidA | cytosol | 2.4.1.- | DR76_RS04515 | -
LPS heptose kinase I (LPS core synthesis) | ATP + heptosyl-heptosyl-kdo2-lipidA -> ADP + H+ + phospho-heptosyl-heptosyl-kdo2-lipidA | cytosol | 2.7.1.166 | DR76_RS04475 | -
heptosyltransferase III (LPS core synthesis) | ADP-L-glycero-D-manno-heptose + phospho-heptosyl-heptosyl-kdo2-lipidA -> ADP + H+ + heptosyl-phospho-heptosyl-heptosyl-kdo2-lipidA | cytosol | 2.4.1.- | DR76_RS04465 | -
LPS heptose kinase II (LPS core synthesis) | ATP + heptosyl-phospho-heptosyl-heptosyl-kdo2-lipidA -> ADP + H+ + phospho-heptosyl-phospho-heptosyl-heptosyl-kdo2-lipidA | cytosol | 2.7.1.167 | DR76_RS04490 | -
3-deoxy-D-manno-octulosonic acid transferase III (LPS core biosynthesis) | CMP-3-deoxy-D-manno-octulosonate + phospho-heptosyl-phospho-heptosyl-heptosyl-kdo2-lipidA -> CMP + H+ + kdo-phospho-heptosyl-phospho-heptosyl-heptosyl-kdo2-lipidA | cytosol | 2.4.99.12 | - | -
rhamnosyltransferase I (LPS core biosynthesis) | dTDP-L-rhamnose + kdo-phospho-heptosyl-phospho-heptosyl-heptosyl-kdo2-lipidA -> dTDP + H+ + inner core oligosaccharide lipid A (E coli) | cytosol | 2.4.1.- | - | -
glucosyltransferase I (LPS core synthesis) | inner core oligosaccharide lipid A (E coli) + UDPglucose -> glucosyl-inner core oligosaccharide lipid A + H+ + UDP | cytosol | 2.4.1.- | DR76_RS04470 | -
galactosyltransferase I (LPS core synthesis) | glucosyl-inner core oligosaccharide lipid A + UDPglucose -> galactosyl-glucosyl-inner core oligosaccharide lipid A + H+ + UDP | cytosol | 2.4.1.- | - | -
glucosyltransferase II (LPS core synthesis) | galactosyl-glucosyl-inner core oligosaccharide lipid A + UDPglucose -> glucosyl-galactosyl-glucosyl-inner core oligosaccharide lipid A + H+ + UDP | cytosol | 2.4.1.- | - | -
glucosyltransferase III (LPS core synthesis) | glucosyl-galactosyl-glucosyl-inner core oligosaccharide lipid A + UDPglucose -> glucosyl-glucosyl-galactosyl-glucosyl-inner core oligosaccharide lipid A + H+ + UDP | cytosol | 2.4.1.- | DR76_RS04495 | -
heptosyltransferase IV (LPS core synthesis) | ADP-L-glycero-D-manno-heptose + glucosyl-glucosyl-galactosyl-glucosyl-inner core oligosaccharide lipid A -> ADP + core oligosaccharide lipid A + H+ | cytosol | 2.4.1.56 | - | -
3-deoxy-D-manno-octulosonic acid transferase | CMP-3-deoxy-D-manno-octulosonate + 2,3,23-Tetrakis(beta-hydroxymyristoyl)-D-glucosaminyl-1,6-beta-D-glucosamine 1,4-bisphosphate -> CMP + H+ + KDO-lipid IV(A) | cytosol | 2.4.99.12 | - | -
sedoheptulose 7-phosphate isomerase (reversible) | Sedoheptulose 7-phosphate <-> D-Glycero-D-manno-heptose 7-phosphate | cytosol | 5.3.1.- | - | -
D-glycero-D-manno-heptose 7-phosphate kinase | ATP + D-Glycero-D-manno-heptose 7-phosphate -> ADP + D-Glycero-D-manno-heptose 1,7-bisphosphate + H+ | cytosol | 2.7.1.167, 2.7.7.70 | - | -
D-glycero-D-manno-heptose 1,7-bisphosphate phosphatase | D-Glycero-D-manno-heptose 1,7-bisphosphate + H2O -> D-Glycero-D-manno-heptose 1-phosphate + phosphate | cytosol | 3.1.3.82, 3.1.3.83 | DR76_RS14125 or WP_001298457.1 | -
D-glycero-D-manno-hepose 1-phosphate adenyltransferase | ATP + D-Glycero-D-manno-heptose 1-phosphate + H+ -> ADP-D-glycero-D-manno-heptose + Diphosphate | cytosol | 2.7.1.167, 2.7.7.70 | - | -
ADP-D-glycero-D-manno-heptose epimerase | ADP-D-glycero-D-manno-heptose -> ADP-L-glycero-D-manno-heptose | cytosol | 5.1.3.20 | DR76_RS04520 or WP_001295733.1 | -
dTDP-4-dehydrorhamnose reductase, reversible | dTDP-4-dehydro-6-deoxy-L-mannose(2-) + H+ + NADPH <-> dTDP-L-rhamnose + NADP+ | cytosol | 1.1.1.133 | - | -
UDP-3-O-acetylglucosamine deacetylase | H2O + UDP-3-O-(3-hydroxytetradecanoyl)-N-acetylglucosamine -> Acetate + UDP-3-O-(3-hydroxytetradecanoyl)-D-glucosamine | cytosol | 3.5.1.108 | WP_000595482.1 or DR76_RS13555 | -
UDP-3-O-(3-hydroxymyristoyl)glucosamine acyltransferase | (R)-3-Hydroxytetradecanoyl-[acyl-carrier protein] + UDP-3-O-(3-hydroxytetradecanoyl)-D-glucosamine -> acyl carrier protein + H+ + UDP-2,3-bis(3-hydroxytetradecanoyl)glucosamine | cytosol | 2.3.1.191 | DR76_RS14005 | -
Lipid A disaccaride synthase | 2,3-Bis(3-hydroxytetradecanoyl)-beta-D-glucosaminyl 1-phosphate + UDP-2,3-bis(3-hydroxytetradecanoyl)glucosamine -> H+ + Lipid A Disaccharide + UDP | cytosol | 2.4.1.182 | DR76_RS14020 or WP_000139678.1 | -
Tetraacyldisaccharide 4kinase | ATP + Lipid A Disaccharide -> ADP + H+ + 2,3,23-Tetrakis(beta-hydroxymyristoyl)-D-glucosaminyl-1,6-beta-D-glucosamine 1,4-bisphosphate | cytosol | 2.7.1.130 | WP_000570571.1 or DR76_RS21485 | -
UDP-sugar hydrolase | H2O + UDP-2,3-bis(3-hydroxytetradecanoyl)glucosamine -> 2 H+ + 2,3-Bis(3-hydroxytetradecanoyl)-beta-D-glucosaminyl 1-phosphate + UMP | cytosol | 3.6.1.45 | DR76_RS23275 | -

Genes: DR76_RS04520, WP_001295733.1, DR76_RS20290, DR76_RS15525, WP_001295958.1, DR76_RS01485, WP_001443144.1, DR76_RS04470, DR76_RS04495, WP_001441953.1, DR76_RS14125, WP_001298457.1, DR76_RS04475, DR76_RS04490, DR76_RS04510, DR76_RS04515, DR76_RS04465, DR76_RS21470, WP_000011621.1, DR76_RS08010, WP_001327873.1, DR76_RS17950, WP_000922440.1, DR76_RS13985, DR76_RS06735, DR76_RS18750, DR76_RS14020, WP_000139678.1, WP_000570571.1, DR76_RS21485, DR76_RS14005, WP_000595482.1, DR76_RS13555, DR76_RS23275